Lipopolysaccharide biosynthesis in Escherichia coli O104 H4 str H112180280
Subsystem of AGORA2 Escherichia coli O104 H4 str H112180280, a genome-scale metabolic model of Escherichia coli O104 H4 str H112180280, version 2.01. It holds 31 reactions and 32 genes.

- phosphate + Sucrose <=> D-Fructose + D-Glucose 1-phosphate in the cytosol. Glucosyltransferase IV, reversible (EC 2.4.1.-), encoded by WP_000810500.1.
- D-Arabinose 5-phosphate + H2O + Phosphoenolpyruvate <=> 3-Deoxy-D-manno-octulosonate 8-phosphate + phosphate in the cytosol. 3-deoxy-D-manno-octulosonic-acid 8-phosphate synthease, reversible (EC 2.5.1.55), encoded by GQU_RS0208750.
- H2O + 3-Deoxy-D-manno-octulosonate 8-phosphate => 3-Deoxy-D-manno-2-octulosonate + phosphate in the cytosol. 3-deoxy-manno-octulosonate-8-phosphatase (EC 3.1.3.45), encoded by GQU_RS0220385.
- CTP + 3-Deoxy-D-manno-2-octulosonate => CMP-3-deoxy-D-manno-octulosonate + Diphosphate in the cytosol. 3-deoxy-manno-octulosonate cytidylyltransferase (EC 2.7.7.38), encoded by (GQU_RS0206440 or WP_000011590.1) or (GQU_RS0202440 or WP_000922446.1 or GQU_RS0209880).
- CMP-3-deoxy-D-manno-octulosonate + KDO-lipid IV(A) <=> CMP + H+ + KDO(2)-lipid IV(A) in the cytosol. 3-deoxy-D-manno-octulosonic acid transferase (EC 2.4.99.13), no gene assigned.
- Dodecanoyl-ACP (n-C12:0ACP) + KDO(2)-lipid IV(A) => acyl carrier protein + KDO(2)-lipid IV(A) with laurate in the cytosol. Endotoxin Synthesis (lauroyl transferase) (EC 2.3.1.-), encoded by WP_000183365.1 or GQU_RS0208050 or GQU_RS0201045 or GQU_RS0215830 or GQU_RS0212675.
- KDO(2)-lipid IV(A) with laurate + Myristoyl-ACP (n-C14:0ACP) => acyl carrier protein + KDO(2)-lipid (A) in the cytosol. Endotoxin Synthesis (myristoyl transferase) (EC 2.3.1.-), no gene assigned.
- ADP-L-glycero-D-manno-heptose + KDO(2)-lipid (A) => ADP + H+ + heptosyl-kdo2-lipidA in the cytosol. heptosyltransferase I (LPS core synthesis) (EC 2.4.1.-), encoded by GQU_RS0222630.
- ADP-L-glycero-D-manno-heptose + heptosyl-kdo2-lipidA => ADP + H+ + heptosyl-heptosyl-kdo2-lipidA in the cytosol. heptosyltransferase II (LPS core synthesis) (EC 2.4.1.-), encoded by GQU_RS0222625.
- ATP + heptosyl-heptosyl-kdo2-lipidA => ADP + H+ + phospho-heptosyl-heptosyl-kdo2-lipidA in the cytosol. LPS heptose kinase I (LPS core synthesis) (EC 2.7.1.166), encoded by GQU_RS0222660.
- ADP-L-glycero-D-manno-heptose + phospho-heptosyl-heptosyl-kdo2-lipidA => ADP + H+ + heptosyl-phospho-heptosyl-heptosyl-kdo2-lipidA in the cytosol. heptosyltransferase III (LPS core synthesis) (EC 2.4.1.-), encoded by GQU_RS0222670.
- ATP + heptosyl-phospho-heptosyl-heptosyl-kdo2-lipidA => ADP + H+ + phospho-heptosyl-phospho-heptosyl-heptosyl-kdo2-lipidA in the cytosol. LPS heptose kinase II (LPS core synthesis) (EC 2.7.1.167), encoded by GQU_RS0222650.
- CMP-3-deoxy-D-manno-octulosonate + phospho-heptosyl-phospho-heptosyl-heptosyl-kdo2-lipidA => CMP + H+ + kdo-phospho-heptosyl-phospho-heptosyl-heptosyl-kdo2-lipidA in the cytosol. 3-deoxy-D-manno-octulosonic acid transferase III (LPS core biosynthesis) (EC 2.4.99.12), no gene assigned.
- dTDP-L-rhamnose + kdo-phospho-heptosyl-phospho-heptosyl-heptosyl-kdo2-lipidA => dTDP + H+ + inner core oligosaccharide lipid A (E coli) in the cytosol. rhamnosyltransferase I (LPS core biosynthesis) (EC 2.4.1.-), no gene assigned.
- inner core oligosaccharide lipid A (E coli) + UDPglucose => glucosyl-inner core oligosaccharide lipid A + H+ + UDP in the cytosol. glucosyltransferase I (LPS core synthesis) (EC 2.4.1.-), encoded by GQU_RS0222665.
- glucosyl-inner core oligosaccharide lipid A + UDPglucose => galactosyl-glucosyl-inner core oligosaccharide lipid A + H+ + UDP in the cytosol. galactosyltransferase I (LPS core synthesis) (EC 2.4.1.-), no gene assigned.
- galactosyl-glucosyl-inner core oligosaccharide lipid A + UDPglucose => glucosyl-galactosyl-glucosyl-inner core oligosaccharide lipid A + H+ + UDP in the cytosol. glucosyltransferase II (LPS core synthesis) (EC 2.4.1.-), encoded by GQU_RS0222655.
- glucosyl-galactosyl-glucosyl-inner core oligosaccharide lipid A + UDPglucose => glucosyl-glucosyl-galactosyl-glucosyl-inner core oligosaccharide lipid A + H+ + UDP in the cytosol. glucosyltransferase III (LPS core synthesis) (EC 2.4.1.-), no gene assigned.
- ADP-L-glycero-D-manno-heptose + glucosyl-glucosyl-galactosyl-glucosyl-inner core oligosaccharide lipid A => ADP + core oligosaccharide lipid A + H+ in the cytosol. heptosyltransferase IV (LPS core synthesis) (EC 2.4.1.56), encoded by GQU_RS0222640.
- CMP-3-deoxy-D-manno-octulosonate + 2,3,23-Tetrakis(beta-hydroxymyristoyl)-D-glucosaminyl-1,6-beta-D-glucosamine 1,4-bisphosphate => CMP + H+ + KDO-lipid IV(A) in the cytosol. 3-deoxy-D-manno-octulosonic acid transferase (EC 2.4.99.12), no gene assigned.
- Sedoheptulose 7-phosphate <=> D-Glycero-D-manno-heptose 7-phosphate in the cytosol. sedoheptulose 7-phosphate isomerase (reversible) (EC 5.3.1.-), no gene assigned.
- ATP + D-Glycero-D-manno-heptose 7-phosphate => ADP + D-Glycero-D-manno-heptose 1,7-bisphosphate + H+ in the cytosol. D-glycero-D-manno-heptose 7-phosphate kinase (EC 2.7.1.167, 2.7.7.70), no gene assigned.
- D-Glycero-D-manno-heptose 1,7-bisphosphate + H2O => D-Glycero-D-manno-heptose 1-phosphate + phosphate in the cytosol. D-glycero-D-manno-heptose 1,7-bisphosphate phosphatase (EC 3.1.3.82, 3.1.3.83), encoded by GQU_RS0202575 or WP_001299673.1.
- ATP + D-Glycero-D-manno-heptose 1-phosphate + H+ => ADP-D-glycero-D-manno-heptose + Diphosphate in the cytosol. D-glycero-D-manno-hepose 1-phosphate adenyltransferase (EC 2.7.1.167, 2.7.7.70), no gene assigned.
- ADP-D-glycero-D-manno-heptose => ADP-L-glycero-D-manno-heptose in the cytosol. ADP-D-glycero-D-manno-heptose epimerase (EC 5.1.3.20), encoded by GQU_RS0222620.
- dTDP-4-dehydro-6-deoxy-L-mannose(2-) + H+ + NADPH <=> dTDP-L-rhamnose + NADP+ in the cytosol. dTDP-4-dehydrorhamnose reductase, reversible (EC 1.1.1.133), no gene assigned.
- H2O + UDP-3-O-(3-hydroxytetradecanoyl)-N-acetylglucosamine => Acetate + UDP-3-O-(3-hydroxytetradecanoyl)-D-glucosamine in the cytosol. UDP-3-O-acetylglucosamine deacetylase (EC 3.5.1.108), encoded by WP_000595482.1 or GQU_RS0202065.
- (R)-3-Hydroxytetradecanoyl-[acyl-carrier protein] + UDP-3-O-(3-hydroxytetradecanoyl)-D-glucosamine => acyl carrier protein + H+ + UDP-2,3-bis(3-hydroxytetradecanoyl)glucosamine in the cytosol. UDP-3-O-(3-hydroxymyristoyl)glucosamine acyltransferase (EC 2.3.1.191), encoded by GQU_RS0202460.
- 2,3-Bis(3-hydroxytetradecanoyl)-beta-D-glucosaminyl 1-phosphate + UDP-2,3-bis(3-hydroxytetradecanoyl)glucosamine => H+ + Lipid A Disaccharide + UDP in the cytosol. Lipid A disaccaride synthase (EC 2.4.1.182), encoded by GQU_RS0202475 or WP_000139667.1.
- ATP + Lipid A Disaccharide => ADP + H+ + 2,3,23-Tetrakis(beta-hydroxymyristoyl)-D-glucosaminyl-1,6-beta-D-glucosamine 1,4-bisphosphate in the cytosol. Tetraacyldisaccharide 4kinase (EC 2.7.1.130), encoded by GQU_RS0206425 or WP_000570540.1.
- H2O + UDP-2,3-bis(3-hydroxytetradecanoyl)glucosamine => 2 H+ + 2,3-Bis(3-hydroxytetradecanoyl)-beta-D-glucosaminyl 1-phosphate + UMP in the cytosol. UDP-sugar hydrolase (EC 3.6.1.45), encoded by GQU_RS0204265.